Path2Models BMID000000141800: C5-Branched dibasic acid metabolism
Organism: Rhodopirellula baltica (strain SH1)
5 reactions and 8 genes.
The model assigns no subsystems; reactions are grouped by the KEGG pathway of their KEGG reaction, so a group may be only a fragment of its pathway. Arrows are two-way because the pipeline did not curate directions.

reaction | equation | compartment | EC | gene rule | PMID
R03898 | H2O + citraconate(2-) <-> D-erythro-3-methylmalate(2-) | intracellular | 4.2.1.35 | RB12656 or RB12658 | -
(2R,3S)-3-methylmalate:NAD+ oxidoreductase | NADH(2-) + CO(2) + 2-oxobutanoate <-> D-erythro-3-methylmalate(2-) + NAD(+) | intracellular | 1.1.1.85, 1.1.1.n5 | RB12597 or RB3767 | -
(R)-2-Methylmalate hydro-lyase | H2O + citraconate(2-) <-> D-citramalate(2-) | intracellular | 4.2.1.35 | RB12656 or RB12658 | -
pyruvate:pyruvate acetaldehydetransferase (decarboxylating) | H(+) + 2 pyruvate <-> CO(2) + 2-acetyllactate | intracellular | 2.2.1.6, 4.1.3.18 | RB12905 or RB9871 | -
Itaconate:CoA ligase (ADP-forming) | CoA + itaconate(2-) + ATP <-> itaconyl-CoA(5-) + ADP + phosphate | intracellular | 6.2.1.5 | RB10617 or RB10619 | -

Genes: RB12656, RB12658, RB12597, RB3767, RB12905, RB9871, RB10617, RB10619